One subsystem of Betaproteobacteria_bacterium (AuReMe/HoloInteract), a genome-scale metabolic model of Betaproteobacteria bacterium: 5 reactions and 5 genes.

- IMP + H2O ⇌ 5-formamido-1-(5-phospho-D-ribosyl)-imidazole-4-carboxamide in the cytosol. bifunctional phosphoribosylaminoimidazolecarboxamide formyltransferase/IMP cyclohydrolase, encoded by IPN24_06705.
- 5-amino-1-(5-phospho-β-D-ribosyl)imidazole + ATP + hydrogencarbonate → 2 H+ + N5-carboxyaminoimidazole ribonucleotide + ADP + phosphate in the cytosol. 5-(carboxyamino)imidazole ribonucleotide synthase, encoded by IPN24_06365.
- N5-carboxyaminoimidazole ribonucleotide → 5-amino-1-(5-phospho-D-ribosyl)imidazole-4-carboxylate in the cytosol. 5-(carboxyamino)imidazole ribonucleotide mutase, encoded by IPN24_06360.
- ATP + 5-amino-1-(5-phospho-D-ribosyl)imidazole-4-carboxylate + L-aspartate → H+ + ADP + phosphate + 5'-phosphoribosyl-4-(N-succinocarboxamide)-5-aminoimidazole in the cytosol. phosphoribosylaminoimidazolesuccinocarboxamide synthase, encoded by IPN24_18625.
- 5'-phosphoribosyl-4-(N-succinocarboxamide)-5-aminoimidazole → fumarate + 5-amino-1-(5-phospho-D-ribosyl)imidazole-4-carboxamide in the cytosol. adenylosuccinate lyase, encoded by IPN24_05925.

Genes: IPN24_05925, IPN24_06705, IPN24_06365, IPN24_06360, IPN24_18625

Subsystem: inosine-5'-phosphate biosynthesis III